# Carbon metabolism - Peribacillus muralis
KEGG pathway bmur01200
Organism: Peribacillus muralis (Prokaryotes > Bacteria > Bacilli > Peribacillus)
The steps and any description are KEGG's general ones. This genome's genes are matched to them by orthology.
Class: Pathway map

[Pentose phosphate pathway (Pentose phosphate cycle) (module M00004, complete in this genome)]
1) beta-D-Glucose 6-phosphate => D-Glucono-1,5-lactone 6-phosphate. beta-D-Glucose 6-phosphate + NADP+ <=> D-Glucono-1,5-lactone 6-phosphate + NADPH + H+ (R02736, EC 1.1.1.363, 1.1.1.49). Catalysed by glucose-6-phosphate 1-dehydrogenase: ABE28_014775. Alternatively: beta-D-Glucose 6-phosphate + NAD+ <=> D-Glucono-1,5-lactone 6-phosphate + NADH + H+ (R10907, EC 1.1.1.363). Catalysed by glucose-6-phosphate 1-dehydrogenase: ABE28_014775.
2) D-Glucono-1,5-lactone 6-phosphate => 6-Phospho-D-gluconate. D-Glucono-1,5-lactone 6-phosphate + H2O <=> 6-Phospho-D-gluconate (R02035, EC 3.1.1.31). Catalysed by 6-phosphogluconolactonase: ABE28_012260.
3) 6-Phospho-D-gluconate => D-Ribulose 5-phosphate. 6-Phospho-D-gluconate + NADP+ <=> D-Ribulose 5-phosphate + CO2 + NADPH + H+ (R01528, EC 1.1.1.44). Catalysed by 6-phosphogluconate dehydrogenase: ABE28_001670, ABE28_014785. Alternatively: 6-Phospho-D-gluconate + NAD+ <=> D-Ribulose 5-phosphate + CO2 + NADH + H+ (R10221, EC 1.1.1.343). Catalysed by 6-phosphogluconate dehydrogenase: ABE28_001670, ABE28_014785.
4) D-Ribulose 5-phosphate <=> D-Xylulose 5-phosphate (R01529, EC 5.1.3.1). Catalysed by ribulose-phosphate 3-epimerase: ABE28_007730, ABE28_013515.
5) From the product of step 3: D-Ribulose 5-phosphate <=> D-Ribose 5-phosphate. D-Ribose 5-phosphate <=> D-Ribulose 5-phosphate (R01056, EC 5.3.1.6). Catalysed by ribose 5-phosphate isomerase B: ABE28_022895.
6) D-Ribose 5-phosphate + D-Xylulose 5-phosphate <=> Sedoheptulose 7-phosphate + D-Glyceraldehyde 3-phosphate. Sedoheptulose 7-phosphate + D-Glyceraldehyde 3-phosphate <=> D-Ribose 5-phosphate + D-Xylulose 5-phosphate (R01641, EC 2.2.1.1). Catalysed by transketolase: ABE28_005010, ABE28_005015, ABE28_009965.
7) Sedoheptulose 7-phosphate + D-Glyceraldehyde 3-phosphate <=> D-Erythrose 4-phosphate + D-Fructose 6-phosphate (R08575, EC 2.2.1.2). Catalysed by transaldolase: ABE28_022965.
8) D-Erythrose 4-phosphate + D-Xylulose 5-phosphate <=> D-Fructose 6-phosphate + D-Glyceraldehyde 3-phosphate. D-Fructose 6-phosphate + D-Glyceraldehyde 3-phosphate <=> D-Erythrose 4-phosphate + D-Xylulose 5-phosphate (R01067, EC 2.2.1.1). Catalysed by transketolase: ABE28_005010, ABE28_005015, ABE28_009965.
9) D-Fructose 6-phosphate <=> alpha-D-Glucose 6-phosphate. alpha-D-Glucose 6-phosphate <=> D-Fructose 6-phosphate (R13199, EC 5.3.1.9). Catalysed by glucose-6-phosphate isomerase: ABE28_021315.
10) alpha-D-Glucose 6-phosphate <=> beta-D-Glucose 6-phosphate (R02739, EC 5.3.1.9). Catalysed by glucose-6-phosphate isomerase: ABE28_021315.

[Glycolysis (Embden-Meyerhof pathway), glucose => pyruvate (module M00001, complete in this genome)]
1) alpha-D-Glucose => alpha-D-Glucose 6-phosphate. ATP + alpha-D-Glucose <=> ADP + alpha-D-Glucose 6-phosphate (R01786, EC 2.7.1.2). Catalysed by glucokinase: ABE28_013600, ABE28_015185.
2) alpha-D-Glucose 6-phosphate <=> D-Fructose 6-phosphate. Reaction R13199 (ABE28_021315), as in step 9 of module M00004.
3) D-Fructose 6-phosphate => D-Fructose 1,6-bisphosphate. ATP + D-Fructose 6-phosphate <=> ADP + D-Fructose 1,6-bisphosphate (R00756, EC 2.7.1.11). Catalysed by 6-phosphofructokinase 1: ABE28_016995.
4) D-Fructose 1,6-bisphosphate <=> Glycerone phosphate + D-Glyceraldehyde 3-phosphate (R01068, EC 4.1.2.13). Catalysed by fructose-bisphosphate aldolase, class II: ABE28_004980, ABE28_022970.
5) Glycerone phosphate <=> D-Glyceraldehyde 3-phosphate. D-Glyceraldehyde 3-phosphate <=> Glycerone phosphate (R01015, EC 5.3.1.1). Catalysed by triosephosphate isomerase (TIM): ABE28_022135.
6) D-Glyceraldehyde 3-phosphate <=> 3-Phospho-D-glyceroyl phosphate. D-Glyceraldehyde 3-phosphate + Orthophosphate + NAD+ <=> 3-Phospho-D-glyceroyl phosphate + NADH + H+ (R01061, EC 1.2.1.12, 1.2.1.59). Catalysed by glyceraldehyde 3-phosphate dehydrogenase (phosphorylating): ABE28_022145; glyceraldehyde-3-phosphate dehydrogenase (NAD(P)+) (phosphorylating): ABE28_016905. Alternatively: D-Glyceraldehyde 3-phosphate + Orthophosphate + NADP+ <=> 3-Phospho-D-glyceroyl phosphate + NADPH + H+ (R01063, EC 1.2.1.59). Catalysed by glyceraldehyde-3-phosphate dehydrogenase (NAD(P)+) (phosphorylating): ABE28_016905.
7) 3-Phospho-D-glyceroyl phosphate <=> 3-Phospho-D-glycerate. ATP + 3-Phospho-D-glycerate <=> ADP + 3-Phospho-D-glyceroyl phosphate (R01512, EC 2.7.2.3). Catalysed by phosphoglycerate kinase: ABE28_022140.
8) 3-Phospho-D-glycerate <=> 2-Phospho-D-glycerate. 2-Phospho-D-glycerate <=> 3-Phospho-D-glycerate (R01518, EC 5.4.2.11, 5.4.2.12). Catalysed by 2,3-bisphosphoglycerate-dependent phosphoglycerate mutase: ABE28_004070; 2,3-bisphosphoglycerate-independent phosphoglycerate mutase: ABE28_022130.
9) 2-Phospho-D-glycerate <=> Phosphoenolpyruvate. 2-Phospho-D-glycerate <=> Phosphoenolpyruvate + H2O (R00658, EC 4.2.1.11). Catalysed by enolase 1/2/3: ABE28_022125.
10) Phosphoenolpyruvate => Pyruvate. ATP + Pyruvate <=> ADP + Phosphoenolpyruvate (R00200, EC 2.7.1.40). Catalysed by pyruvate kinase: ABE28_016990.

[Citrate cycle (TCA cycle, Krebs cycle) (module M00009, complete in this genome)]
1) Acetyl-CoA + Oxaloacetate <=> Citrate. Citrate + CoA <=> Acetyl-CoA + H2O + Oxaloacetate (R00351, EC 2.3.3.1). Catalysed by citrate synthase: ABE28_000945, ABE28_016960.
2) Citrate => Isocitrate. Citrate <=> cis-Aconitate + H2O (R01325, EC 4.2.1.3). Catalysed by aconitate hydratase: ABE28_010705. Then: Isocitrate <=> cis-Aconitate + H2O (R01900, EC 4.2.1.3). Catalysed by aconitate hydratase: ABE28_010705. Alternatively: Citrate <=> Isocitrate (R01324, EC 4.2.1.3). Catalysed by aconitate hydratase: ABE28_010705.
3) Isocitrate => 2-Oxoglutarate. Isocitrate + NADP+ <=> Oxalosuccinate + NADPH + H+ (R01899, EC 1.1.1.42). Catalysed by isocitrate dehydrogenase: ABE28_016955. Then: Oxalosuccinate <=> 2-Oxoglutarate + CO2 (R00268, EC 1.1.1.42). Catalysed by isocitrate dehydrogenase: ABE28_016955. Alternatively: Isocitrate + NADP+ <=> 2-Oxoglutarate + CO2 + NADPH + H+ (R00267, EC 1.1.1.42). Catalysed by isocitrate dehydrogenase: ABE28_016955.
4) 2-Oxoglutarate + Enzyme N6-(lipoyl)lysine => [Dihydrolipoyllysine-residue succinyltransferase] S-succinyldihydrolipoyllysine. 2-Oxoglutarate + Thiamin diphosphate <=> 3-Carboxy-1-hydroxypropyl-ThPP + CO2 (R00621, EC 1.2.4.2). Catalysed by 2-oxoglutarate dehydrogenase E1 component: ABE28_012975. Then: 3-Carboxy-1-hydroxypropyl-ThPP + Enzyme N6-(lipoyl)lysine <=> [Dihydrolipoyllysine-residue succinyltransferase] S-succinyldihydrolipoyllysine + Thiamin diphosphate (R03316, EC 1.2.4.2). Catalysed by 2-oxoglutarate dehydrogenase E1 component: ABE28_012975. Alternatively: 2-Oxoglutarate + Enzyme N6-(lipoyl)lysine <=> [Dihydrolipoyllysine-residue succinyltransferase] S-succinyldihydrolipoyllysine + CO2 (R01700, EC 1.2.4.2). Catalysed by 2-oxoglutarate dehydrogenase E1 component: ABE28_012975.
5) [Dihydrolipoyllysine-residue succinyltransferase] S-succinyldihydrolipoyllysine => Succinyl-CoA + Enzyme N6-(dihydrolipoyl)lysine. Succinyl-CoA + Enzyme N6-(dihydrolipoyl)lysine <=> CoA + [Dihydrolipoyllysine-residue succinyltransferase] S-succinyldihydrolipoyllysine (R02570, EC 2.3.1.61). Catalysed by 2-oxoglutarate dehydrogenase E2 component (dihydrolipoamide succinyltransferase): ABE28_012970.
6) Enzyme N6-(dihydrolipoyl)lysine => Enzyme N6-(lipoyl)lysine. Enzyme N6-(dihydrolipoyl)lysine + NAD+ <=> Enzyme N6-(lipoyl)lysine + NADH + H+ (R07618, EC 1.8.1.4). Catalysed by dihydrolipoyl dehydrogenase: ABE28_005390, ABE28_007160, ABE28_014870.
Alternative to steps 4-5: 2-Oxoglutarate <=> Succinyl-CoA. 2 Reduced ferredoxin + Succinyl-CoA + CO2 + 2 H+ <=> 2 Oxidized ferredoxin + 2-Oxoglutarate + CoA (R01197, EC 1.2.7.11, 1.2.7.3). Catalysed by 2-oxoglutarate/2-oxoacid ferredoxin oxidoreductase subunit alpha: ABE28_008355; 2-oxoglutarate/2-oxoacid ferredoxin oxidoreductase subunit beta: ABE28_008360.
7) Succinyl-CoA <=> Succinate. ATP + Succinate + CoA <=> ADP + Orthophosphate + Succinyl-CoA (R00405, EC 6.2.1.5). Catalysed by succinyl-CoA synthetase alpha subunit: ABE28_007890; succinyl-CoA synthetase beta subunit: ABE28_007885. Alternatively: Succinyl-CoA + Acetate <=> Acetyl-CoA + Succinate (R10343, EC 2.8.3.18). Catalysed by succinyl-CoA:acetate CoA-transferase: ABE28_002435.
8) Succinate <=> Fumarate. Quinone + Succinate <=> Hydroquinone + Fumarate (R02164, EC 1.3.5.1). Catalysed by succinate dehydrogenase flavoprotein subunit: ABE28_016665; succinate dehydrogenase iron-sulfur subunit: ABE28_016660; succinate dehydrogenase cytochrome b subunit: ABE28_016670.
9) Fumarate <=> (S)-Malate. (S)-Malate <=> Fumarate + H2O (R01082, EC 4.2.1.2). Catalysed by fumarate hydratase, class I: ABE28_002755; fumarate hydratase, class II: ABE28_005520.
10) (S)-Malate => Oxaloacetate. (S)-Malate + NAD+ <=> Oxaloacetate + NADH + H+ (R00342, EC 1.1.1.37). Catalysed by malate dehydrogenase: ABE28_016950. Alternatively: (S)-Malate + Quinone <=> Oxaloacetate + Hydroquinone (R00361, EC 1.1.5.4). Catalysed by malate dehydrogenase (quinone): ABE28_004075.

[Glyoxylate cycle (module M00012, complete in this genome)]
1) Acetyl-CoA + Oxaloacetate <=> Citrate. Reaction R00351 (ABE28_000945, ABE28_016960), as in step 1 of module M00009.
2) Citrate => cis-Aconitate. Reaction R01325 (ABE28_010705), as in step 2 of module M00009.
3) cis-Aconitate => Isocitrate. Reaction R01900 (ABE28_010705), as in step 2 of module M00009.
4) Isocitrate => Glyoxylate. Isocitrate <=> Succinate + Glyoxylate (R00479, EC 4.1.3.1). Catalysed by isocitrate/methylisocitrate lyase: ABE28_016975.
5) Acetyl-CoA + Glyoxylate <=> (S)-Malate. (S)-Malate + CoA <=> Acetyl-CoA + H2O + Glyoxylate (R00472, EC 2.3.3.9). Catalysed by malate synthase: ABE28_005065, ABE28_016980.
6) (S)-Malate <=> Oxaloacetate. Reaction R00342 (ABE28_016950), as in step 10 of module M00009.

[Glycine cleavage system (module M00621, complete in this genome)]
1) Glycine + Lipoylprotein <=> [Protein]-S8-aminomethyldihydrolipoyllysine + CO2 (R03425, EC 1.4.4.2). Catalysed by glycine cleavage system P protein (glycine dehydrogenase) subunit 1: ABE28_015075; glycine cleavage system P protein (glycine dehydrogenase) subunit 2: ABE28_015070.
2) [Protein]-S8-aminomethyldihydrolipoyllysine + Tetrahydrofolate <=> Dihydrolipoylprotein + 5,10-Methylenetetrahydrofolate + Ammonia (R04125, EC 2.1.2.10). Catalysed by glycine cleavage system T protein (aminomethyltransferase): ABE28_015080.
3) Dihydrolipoylprotein => Lipoylprotein. Dihydrolipoylprotein + NAD+ <=> Lipoylprotein + NADH + H+ (R03815, EC 1.8.1.4). Catalysed by dihydrolipoyl dehydrogenase: ABE28_005390, ABE28_007160, ABE28_014870.
4) From the substrate of step 2: Glycine + Tetrahydrofolate => Ammonia + 5,10-Methylenetetrahydrofolate. Glycine + Tetrahydrofolate + NAD+ <=> 5,10-Methylenetetrahydrofolate + Ammonia + CO2 + NADH + H+ (R01221, EC 1.4.1.27). Catalysed by glycine cleavage system P protein (glycine dehydrogenase) subunit 1: ABE28_015075; glycine cleavage system P protein (glycine dehydrogenase) subunit 2: ABE28_015070; dihydrolipoyl dehydrogenase: ABE28_005390, ABE28_007160, ABE28_014870; glycine cleavage system T protein (aminomethyltransferase): ABE28_015080; glycine cleavage system H protein: ABE28_021795.

[Serine biosynthesis, glycerate-3P => serine (module M00020, complete in this genome)]
1) 3-Phospho-D-glycerate => 3-Phosphonooxypyruvate. 3-Phospho-D-glycerate + NAD+ <=> 3-Phosphonooxypyruvate + NADH + H+ (R01513, EC 1.1.1.95). Catalysed by D-3-phosphoglycerate dehydrogenase / 2-oxoglutarate reductase: ABE28_014460, ABE28_018905.
2) 3-Phosphonooxypyruvate => O-Phospho-L-serine. O-Phospho-L-serine + 2-Oxoglutarate <=> 3-Phosphonooxypyruvate + L-Glutamate (R04173, EC 2.6.1.52). Catalysed by phosphoserine aminotransferase: ABE28_005745.
3) O-Phospho-L-serine => L-Serine. O-Phospho-L-serine + H2O <=> L-Serine + Orthophosphate (R00582, EC 3.1.3.3). Catalysed by phosphoserine phosphatase: ABE28_003805.

[Cysteine biosynthesis, serine => cysteine (module M00021, complete in this genome)]
1) L-Serine => O-Acetyl-L-serine. L-Serine + Acetyl-CoA <=> O-Acetyl-L-serine + CoA (R00586, EC 2.3.1.30). Catalysed by serine O-acetyltransferase: ABE28_000475.
2) O-Acetyl-L-serine + Hydrogen sulfide => L-Cysteine. O-Acetyl-L-serine + Hydrogen sulfide <=> L-Cysteine + Acetate (R00897, EC 2.5.1.47). Catalysed by cysteine synthase: ABE28_000375, ABE28_005645, ABE28_024010.

[Phosphate acetyltransferase-acetate kinase pathway, acetyl-CoA => acetate (module M00579, complete in this genome)]
1) Acetyl-CoA <=> Acetyl phosphate. Acetyl-CoA + Orthophosphate <=> CoA + Acetyl phosphate (R00230, EC 2.3.1.8). Catalysed by phosphate acetyltransferase: ABE28_023105.
2) Acetyl phosphate <=> Acetate. ATP + Acetate <=> ADP + Acetyl phosphate (R00315, EC 2.7.2.1). Catalysed by acetate kinase: ABE28_017110.

[Reductive pentose phosphate cycle (Calvin cycle) (module M00165, partly present)]
1) CO2 + D-Ribulose 1,5-bisphosphate => 3-Phospho-D-glycerate. Reaction R00024. No gene is listed for this step.
2) 3-Phospho-D-glycerate <=> 3-Phospho-D-glyceroyl phosphate. Reaction R01512 (ABE28_022140), as in step 7 of module M00001.
3) 3-Phospho-D-glyceroyl phosphate <=> D-Glyceraldehyde 3-phosphate. Reaction R01061 (ABE28_022145, ABE28_016905), as in step 6 of module M00001. Alternatively: Reaction R01063 (ABE28_016905), as in step 6 of module M00001.
4) D-Glyceraldehyde 3-phosphate <=> Glycerone phosphate. Reaction R01015 (ABE28_022135), as in step 5 of module M00001.
5) D-Glyceraldehyde 3-phosphate + Glycerone phosphate <=> D-Fructose 1,6-bisphosphate. Reaction R01068 (ABE28_004980, ABE28_022970), as in step 4 of module M00001.
6) D-Fructose 1,6-bisphosphate => D-Fructose 6-phosphate. D-Fructose 1,6-bisphosphate + H2O <=> D-Fructose 6-phosphate + Orthophosphate (R00762, EC 3.1.3.11). Catalysed by fructose-1,6-bisphosphatase II: ABE28_022955.
7) D-Fructose 6-phosphate + D-Glyceraldehyde 3-phosphate <=> D-Erythrose 4-phosphate + D-Xylulose 5-phosphate. Reaction R01067 (ABE28_005010, ABE28_005015, ABE28_009965), as in step 8 of module M00004.
8) D-Erythrose 4-phosphate + Glycerone phosphate => Sedoheptulose 1,7-bisphosphate. Sedoheptulose 1,7-bisphosphate <=> Glycerone phosphate + D-Erythrose 4-phosphate (R01829, EC 4.1.2.13). Catalysed by fructose-bisphosphate aldolase, class II: ABE28_004980, ABE28_022970.
9) From the product of step 7: D-Erythrose 4-phosphate + D-Fructose 6-phosphate <=> Sedoheptulose 7-phosphate + D-Glyceraldehyde 3-phosphate. Reaction R08575 (ABE28_022965), as in step 7 of module M00004.
10) From the product of step 8: Sedoheptulose 1,7-bisphosphate => Sedoheptulose 7-phosphate. Reaction R01845. No gene is listed for this step.
11) Sedoheptulose 7-phosphate + D-Glyceraldehyde 3-phosphate <=> D-Ribose 5-phosphate + D-Xylulose 5-phosphate. Reaction R01641 (ABE28_005010, ABE28_005015, ABE28_009965), as in step 6 of module M00004.
12) D-Ribose 5-phosphate <=> D-Ribulose 5-phosphate. Reaction R01056 (ABE28_022895), as in step 5 of module M00004.
13) From the product of step 11: D-Xylulose 5-phosphate <=> D-Ribulose 5-phosphate. Reaction R01529 (ABE28_007730, ABE28_013515), as in step 4 of module M00004.
14) D-Ribulose 5-phosphate => D-Ribulose 1,5-bisphosphate. Reaction R01523. No gene is listed for this step.

[Reductive citrate cycle (Arnon-Buchanan cycle) (module M00173, partly present)]
1) Acetyl-CoA <=> Pyruvate. 2 Reduced ferredoxin + Acetyl-CoA + CO2 + 2 H+ <=> 2 Oxidized ferredoxin + Pyruvate + CoA (R01196, EC 1.2.7.11). Catalysed by 2-oxoglutarate/2-oxoacid ferredoxin oxidoreductase subunit alpha: ABE28_008355; 2-oxoglutarate/2-oxoacid ferredoxin oxidoreductase subunit beta: ABE28_008360.
2) Pyruvate => Phosphoenolpyruvate. Reaction R00199 or R00206. No gene is listed for this step.
3) Phosphoenolpyruvate => Oxaloacetate. Reaction R00345. No gene is listed for this step.
Alternative to steps 2-3: Pyruvate => Oxaloacetate. ATP + Pyruvate + HCO3- <=> ADP + Orthophosphate + Oxaloacetate (R00344, EC 6.4.1.1). Catalysed by pyruvate carboxylase: ABE28_007295.
4) Oxaloacetate <=> (S)-Malate. Reaction R00342 (ABE28_016950), as in step 10 of module M00009.
5) (S)-Malate <=> Fumarate. Reaction R01082 (ABE28_002755, ABE28_005520), as in step 9 of module M00009.
6) Fumarate <=> Succinate. Reaction R02164 (ABE28_016665, ABE28_016660, ABE28_016670), as in step 8 of module M00009.
7) Succinate <=> Succinyl-CoA. Reaction R00405 (ABE28_007890, ABE28_007885), as in step 7 of module M00009.
8) Succinyl-CoA <=> 2-Oxoglutarate. Reaction R01197 (ABE28_008355, ABE28_008360), as in the alternative to steps 4-5 of module M00009.
9) 2-Oxoglutarate <=> Isocitrate. Reaction R00267 (ABE28_016955), as in step 3 of module M00009.
10) Isocitrate => cis-Aconitate. Reaction R01900 (ABE28_010705), as in step 2 of module M00009.
11) cis-Aconitate => Citrate. Reaction R01325 (ABE28_010705), as in step 2 of module M00009.
12) Citrate => (3S)-Citryl-CoA. Reaction R01322. No gene is listed for this step.
13) (3S)-Citryl-CoA => Oxaloacetate + Acetyl-CoA. Reaction R00354. No gene is listed for this step.

[Semi-phosphorylative Entner-Doudoroff pathway, gluconate => glycerate-3P (module M00308, partly present)]
1) D-Gluconic acid => 2-Dehydro-3-deoxy-D-gluconate. Reaction R01538. No gene is listed for this step.
2) 2-Dehydro-3-deoxy-D-gluconate => 2-Dehydro-3-deoxy-6-phospho-D-gluconate. ATP + 2-Dehydro-3-deoxy-D-gluconate <=> ADP + 2-Dehydro-3-deoxy-6-phospho-D-gluconate (R01541, EC 2.7.1.45). Catalysed by 2-dehydro-3-deoxygluconokinase: ABE28_010890, ABE28_012520.
3) 2-Dehydro-3-deoxy-6-phospho-D-gluconate <=> D-Glyceraldehyde 3-phosphate + Pyruvate (R05605, EC 4.1.2.14). Catalysed by 2-dehydro-3-deoxyphosphogluconate aldolase / (4S)-4-hydroxy-2-oxoglutarate aldolase: ABE28_012505.
4) D-Glyceraldehyde 3-phosphate <=> 3-Phospho-D-glyceroyl phosphate. Reaction R01061 (ABE28_022145, ABE28_016905), as in step 6 of module M00001. Alternatively: Reaction R01063 (ABE28_016905), as in step 6 of module M00001.
5) 3-Phospho-D-glyceroyl phosphate <=> 3-Phospho-D-glycerate. Reaction R01512 (ABE28_022140), as in step 7 of module M00001.

[Propanoyl-CoA metabolism, propanoyl-CoA => succinyl-CoA (module M00741, partly present)]
1) Propanoyl-CoA => (S)-Methylmalonyl-CoA. ATP + Propanoyl-CoA + HCO3- <=> ADP + Orthophosphate + (S)-Methylmalonyl-CoA (R01859, EC 6.4.1.3). Catalysed by propionyl-CoA carboxylase beta subunit: ABE28_014800.
2) (S)-Methylmalonyl-CoA => (R)-Methylmalonyl-CoA. (R)-Methylmalonyl-CoA <=> (S)-Methylmalonyl-CoA (R02765, EC 5.1.99.1). Catalysed by methylmalonyl-CoA/ethylmalonyl-CoA epimerase: ABE28_014805.
3) (R)-Methylmalonyl-CoA <=> Succinyl-CoA (R00833, EC 5.4.99.2). Catalysed by methylmalonyl-CoA mutase: ABE28_014845, ABE28_014850.

[Further reactions]
Acetyl-CoA => Malonyl-CoA. ATP + Acetyl-CoA + HCO3- <=> ADP + Orthophosphate + Malonyl-CoA (R00742, EC 6.4.1.2). Catalysed by acetyl-CoA carboxylase, biotin carboxylase subunit: ABE28_010985, ABE28_014960; acetyl-CoA carboxylase carboxyl transferase subunit alpha: ABE28_017000; acetyl-CoA carboxylase carboxyl transferase subunit beta: ABE28_017005; acetyl-CoA carboxylase biotin carboxyl carrier protein: ABE28_010990, ABE28_014965.
Crotonoyl-CoA <=> (S)-3-Hydroxybutanoyl-CoA. (S)-3-Hydroxybutanoyl-CoA <=> Crotonoyl-CoA + H2O (R03026, EC 4.2.1.150). Catalysed by short-chain-enoyl-CoA hydratase: ABE28_005145, ABE28_006850, ABE28_011000.
(S)-3-Hydroxybutanoyl-CoA <=> Acetoacetyl-CoA. (S)-3-Hydroxybutanoyl-CoA + NAD+ <=> Acetoacetyl-CoA + NADH + H+ (R01975, EC 1.1.1.35). Catalysed by 3-hydroxyacyl-CoA dehydrogenase: ABE28_021815.
Acetoacetyl-CoA <=> Acetyl-CoA. 2 Acetyl-CoA <=> CoA + Acetoacetyl-CoA (R00238, EC 2.3.1.9). Catalysed by acetyl-CoA C-acetyltransferase: ABE28_008500, ABE28_010090, ABE28_010100, ABE28_018515, ABE28_023020.
(2S)-Ethylmalonyl-CoA <=> (2R)-Ethylmalonyl-CoA (R09979, EC 5.1.99.1). Catalysed by methylmalonyl-CoA/ethylmalonyl-CoA epimerase: ABE28_014805.
Hydrogen peroxide => Oxygen. 2 Hydrogen peroxide <=> Oxygen + 2 H2O (R00009, EC 1.11.1.6). Catalysed by catalase: ABE28_005445, ABE28_011565, ABE28_021185, ABE28_022315, ABE28_023615.
Glycine => L-Serine. 5,10-Methylenetetrahydrofolate + Glycine + H2O <=> Tetrahydrofolate + L-Serine (R00945, EC 2.1.2.1). Catalysed by glycine hydroxymethyltransferase: ABE28_022885.
(S)-Malate <=> Pyruvate. (S)-Malate + NAD+ <=> Pyruvate + CO2 + NADH + H+ (R00214, EC 1.1.1.38). Catalysed by malate dehydrogenase (oxaloacetate-decarboxylating): ABE28_017015.
Acetate => Acetyl-CoA. ATP + Acetate + CoA <=> AMP + Diphosphate + Acetyl-CoA (R00235, EC 6.2.1.1). Catalysed by acetyl-CoA synthetase: ABE28_017215, ABE28_017300.
10-Formyltetrahydrofolate => 5,10-Methenyltetrahydrofolate. 5,10-Methenyltetrahydrofolate + H2O <=> 10-Formyltetrahydrofolate + H+ (R01655, EC 3.5.4.9). Catalysed by methylenetetrahydrofolate dehydrogenase (NADP+) / methenyltetrahydrofolate cyclohydrolase: ABE28_014945.
5,10-Methenyltetrahydrofolate => 5,10-Methylenetetrahydrofolate. 5,10-Methylenetetrahydrofolate + NADP+ <=> 5,10-Methenyltetrahydrofolate + NADPH (R01220, EC 1.5.1.5). Catalysed by methylenetetrahydrofolate dehydrogenase (NADP+) / methenyltetrahydrofolate cyclohydrolase: ABE28_014945.
Propanoyl-CoA => Propenoyl-CoA. Electron-transferring flavoprotein + Propanoyl-CoA <=> Reduced electron-transferring flavoprotein + Propenoyl-CoA (R04432, EC 1.3.8.1). Catalysed by butyryl-CoA dehydrogenase: ABE28_023005.
3-Oxopropanoate => Acetyl-CoA. 3-Oxopropanoate + CoA + NAD+ <=> Acetyl-CoA + CO2 + NADH + H+ (R00705, EC 1.2.1.18, 1.2.1.27). Catalysed by malonate-semialdehyde dehydrogenase (acetylating) / methylmalonate-semialdehyde dehydrogenase: ABE28_004460, ABE28_012280.
3-Oxopropanoate => Acetyl-CoA. 3-Oxopropanoate + CoA + NADP+ <=> Acetyl-CoA + CO2 + NADPH + H+ (R00706, EC 1.2.1.18). Catalysed by malonate-semialdehyde dehydrogenase (acetylating) / methylmalonate-semialdehyde dehydrogenase: ABE28_004460, ABE28_012280.
D-arabino-Hex-3-ulose 6-phosphate <=> D-Fructose 6-phosphate (R05339, EC 5.3.1.27). Catalysed by 6-phospho-3-hexuloisomerase: ABE28_013510, ABE28_019900.
Oxaloacetate => Phosphoenolpyruvate. ATP + Oxaloacetate <=> ADP + Phosphoenolpyruvate + CO2 (R00341, EC 4.1.1.49). Catalysed by phosphoenolpyruvate carboxykinase (ATP): ABE28_020660.
D-Ribose 5-phosphate <=> 5-Phospho-alpha-D-ribose 1-diphosphate. ATP + D-Ribose 5-phosphate <=> AMP + 5-Phospho-alpha-D-ribose 1-diphosphate (R01049, EC 2.7.6.1). Catalysed by ribose-phosphate pyrophosphokinase: ABE28_000230.
2-Methylcitrate => (Z)-But-2-ene-1,2,3-tricarboxylate. 2-Methylcitrate <=> (Z)-But-2-ene-1,2,3-tricarboxylate + H2O (R04424, EC 4.2.1.79). Catalysed by 2-methylcitrate dehydratase: ABE28_000950.
Pyruvate => Acetyl-CoA. Pyruvate + CoA + NAD+ <=> Acetyl-CoA + CO2 + NADH + H+ (R00209, EC 1.2.1.104). Catalysed by pyruvate dehydrogenase E1 component subunit alpha: ABE28_007145, ABE28_009770; pyruvate dehydrogenase E1 component subunit beta: ABE28_007150, ABE28_009775; dihydrolipoyl dehydrogenase: ABE28_005390, ABE28_007160, ABE28_014870; pyruvate dehydrogenase E2 component (dihydrolipoyllysine-residue acetyltransferase): ABE28_007155.
Butanoyl-CoA => Crotonoyl-CoA. Butanoyl-CoA + FAD <=> FADH2 + Crotonoyl-CoA (R01175, EC 1.3.8.1). Catalysed by butyryl-CoA dehydrogenase: ABE28_023005.
(S)-3-Hydroxybutanoyl-CoA <=> Acetoacetyl-CoA. (S)-3-Hydroxybutanoyl-CoA + NADP+ <=> Acetoacetyl-CoA + NADPH + H+ (R01976, EC 1.1.1.157). Catalysed by 3-hydroxybutyryl-CoA dehydrogenase: ABE28_005135, ABE28_006845, ABE28_018520, ABE28_023015.
2-Oxoglutarate => Succinyl-CoA. 2-Oxoglutarate + CoA + NAD+ <=> Succinyl-CoA + CO2 + NADH + H+ (R08549, EC 1.2.1.105). Catalysed by 2-oxoglutarate dehydrogenase E1 component: ABE28_012975; dihydrolipoyl dehydrogenase: ABE28_005390, ABE28_007160, ABE28_014870; 2-oxoglutarate dehydrogenase E2 component (dihydrolipoamide succinyltransferase): ABE28_012970.
alpha-D-Glucose 6-phosphate <=> beta-D-Fructose 6-phosphate (R02740, EC 5.3.1.9). Catalysed by glucose-6-phosphate isomerase: ABE28_021315.
L-Serine => Ammonia + Pyruvate. L-Serine <=> Pyruvate + Ammonia (R00220, EC 4.3.1.17, 4.3.1.19). Catalysed by L-serine dehydratase: ABE28_007760, ABE28_007765, ABE28_020090, ABE28_020095; threonine dehydratase: ABE28_013360.
Formate => CO2. Formate + NAD+ <=> H+ + CO2 + NADH (R00519, EC 1.17.1.9). Catalysed by formate dehydrogenase major subunit: ABE28_002930, ABE28_002965, ABE28_022030.
D-Gluconic acid => 6-Phospho-D-gluconate. ATP + D-Gluconic acid <=> ADP + 6-Phospho-D-gluconate (R01737, EC 2.7.1.12). Catalysed by gluconokinase: ABE28_001660, ABE28_023210.
Formaldehyde => Formate. S-(Hydroxymethyl)glutathione + NAD+ <=> S-Formylglutathione + NADH + H+ (R06983, EC 1.1.1.284). Catalysed by S-(hydroxymethyl)glutathione dehydrogenase / alcohol dehydrogenase: ABE28_003780.
Links beta-D-Glucose and D-Glucono-1,5-lactone. beta-D-Glucose + NAD+ <=> D-Glucono-1,5-lactone + NADH + H+ (R01520, EC 1.1.1.47). Catalysed by glucose 1-dehydrogenase: ABE28_003035, ABE28_004715.
Links beta-D-Glucose and D-Glucono-1,5-lactone. beta-D-Glucose + NADP+ <=> D-Glucono-1,5-lactone + NADPH + H+ (R01521, EC 1.1.1.47). Catalysed by glucose 1-dehydrogenase: ABE28_003035, ABE28_004715.

[Other genes on the map]
ABE28_000955: methylisocitrate lyase [K03417; EC 4.1.3.30]

[Modules complete in this genome]
Serine biosynthesis, glycerate-3P => serine (M00020)
Cysteine biosynthesis, serine => cysteine (M00021)
Citrate cycle, first carbon oxidation, oxaloacetate => 2-oxoglutarate (M00010)
Citrate cycle, second carbon oxidation, 2-oxoglutarate => oxaloacetate (M00011)
Glyoxylate cycle (M00012)
Glycolysis, core module involving three-carbon compounds (M00002)
Pentose phosphate pathway (Pentose phosphate cycle) (M00004)
PRPP biosynthesis, ribose-5P => PRPP (M00005)
Pentose phosphate pathway, oxidative phase, glucose-6P => ribulose-5P (M00006)
Glycolysis (Embden-Meyerhof pathway), glucose => pyruvate (M00001)
Pentose phosphate pathway, non-oxidative phase, fructose-6P => ribose-5P (M00007)
Citrate cycle (TCA cycle, Krebs cycle) (M00009)
Glycine cleavage system (M00621)
Phosphate acetyltransferase-acetate kinase pathway, acetyl-CoA => acetate (M00579)
Pyruvate oxidation, pyruvate => acetyl-CoA (M00307)
Methylcitrate cycle (M00982)
